Lysine metabolism in Nevskia ramosa DSM 11499
Subsystem of EMBL GEMs Nevskia ramosa DSM 11499, a genome-scale metabolic model of Nevskia ramosa DSM 11499. It holds 6 reactions and 4 genes.
The model file names no subsystems; reactions are grouped by the subsystem or pathway that their identifiers have in BiGG, VMH, KEGG or MetaCyc, so a group may be only a fragment of its pathway.

reaction | equation | compartment | EC | gene rule | PMID
LYSMO: Lysine oxygenase | L-Lysine + O2 -> CO2 + H+ + H2O + 5-Aminopentanamide | cytosol | 1.13.12.2 | - | -
APENTAMAH | H2O + 5-Aminopentanamide -> 5-Aminopentanoate + Ammonia | cytosol | 3.5.1.30 | WP_022977781.1 | -
APTNAT: 5-aminopentanoate:2-oxoglutarate aminotransferase | 2-Oxoglutarate + 5-Aminopentanoate <-> L-Glutamate + 5-Oxopentanoate | cytosol | 2.6.1.48 | - | -
OXPTNDH: Glutarate-semialdehyde:NAD+ oxidoreductase | H2O + NAD+ + 5-Oxopentanoate -> 2 H+ + NADH + Glutarate | cytosol | 1.2.1.20 | WP_022977631.1 or WP_022977973.1 | -
GLCOAS: Glutaryl-CoA synthetase | ATP + CoA + Glutarate -> ADP + Phosphate + Glutaryl-CoA | cytosol | 6.2.1.6 | WP_022977820.1 | -
GLUTCOADHc: Glutaryl-CoA dehydrogenase (citosol) | FAD + H+ + Glutaryl-CoA -> Crotonoyl-CoA + CO2 + FADH2 | cytosol | 1.3.99.7 | - | -

Genes: WP_022977781.1, WP_022977820.1, WP_022977631.1, WP_022977973.1